Pathway: Mismatch repair - Lactococcus sp. KTH0-1S
KEGG pathway lakt03430
Organism: Lactococcus sp. KTH0-1S (Prokaryotes > Bacteria > Bacilli > Lactococcus)
Derived from the reference map by orthology, which does not show that the pathway is active here.
Only part of this genome's gene assignments is listed here.
Class: Genetic Information Processing > Replication and repair

[Genes]
ligA (ACRYLU_02090): DNA ligase (NAD+) [K01972; EC 6.5.1.2]
dnaN (ACRYLU_00010): DNA polymerase III subunit beta [K02338; EC 2.7.7.7]
dnaX (ACRYLU_11200): DNA polymerase III subunit gamma/tau [K02343; EC 2.7.7.7]
mutS (ACRYLU_11425): DNA mismatch repair protein MutS [K03555]
mutL (ACRYLU_11415): DNA mismatch repair protein MutL [K03572]
xseA (ACRYLU_04400): exodeoxyribonuclease VII large subunit [K03601; EC 3.1.11.6]
recJ (ACRYLU_03145): single-stranded-DNA-specific exonuclease [K07462; EC 3.1.-.-]
